One subsystem of 72361.9 (emmamglass/ProbioticsAndWomensHealth), a genome-scale metabolic model of Bacillus vallismortis: 4 reactions and 15 genes.
The model file names no subsystems; reactions are grouped by the subsystem or pathway that their identifiers have in BiGG, VMH, KEGG or MetaCyc, so a group may be only a fragment of its pathway.
Identifiers like bao:BAMF_2926 are KEGG genes, often of other species, which seem to stand in for this genome's matching genes.

1. ethylnitronate:oxygen 2-oxidoreductase (nitrite-forming), EC 1.13.12.16
   Ethylnitronate + O2 + H+ + FMNH2 <-> H2O + FMN + Acetaldehyde + Nitrite  (cytosol)
   Genes: bao:BAMF_2926 or abut:Ami103574_14870 or bst:GYO_3413

2. ammonium-hydroxide:NADP+ oxidoreductase, EC 1.7.1.4
   Nitrite + 3 NADH + 4 H+ -> NH4OH + H2O + 3 NAD  (cytosol)
   Genes: bss:BSUW23_01680 or bst:GYO_0539 or txy:Thexy_1692 or bst:GYO_0537

3. ATP:carbamate phosphotransferase, EC 2.7.2.2
   Carbamate + ATP <-> ADP + Carbamoylphosphate  (cytosol)
   Genes: bss:BSUW23_05675 or metn:BK008_00685 or bss:BSUW23_07985 or bst:GYO_1428 or bsr:I33_1739 or haxi:HAALTHF_04080n

4. reduced ferredoxin:dinitrogen oxidoreductase (ATP-hydrolysing), EC 1.18.6.1
   N2 + 16 H2O + 16 ATP + 8 Reducedferredoxin <-> H2 + 16 ADP + 16 Phosphate + 2 NH3 + 6 H+ + 8 Oxidizedferredoxin  (cytosol)
   Genes: mvo:Mvol_0700 or mvn:Mevan_1152

Genes: bss:BSUW23_01680, bst:GYO_0539, txy:Thexy_1692, bst:GYO_0537, bao:BAMF_2926, abut:Ami103574_14870, bst:GYO_3413, bss:BSUW23_05675, metn:BK008_00685, bss:BSUW23_07985, bst:GYO_1428, bsr:I33_1739, haxi:HAALTHF_04080n, mvo:Mvol_0700, mvn:Mevan_1152

Subsystem: Nitrogen metabolism